AGORA2 Staphylococcus aureus M0279: Fructose and mannose metabolism
Organism: Staphylococcus aureus M0279
6 reactions and 6 genes.

- D-Fructose 1-phosphate ⇌ Dihydroxyacetone phosphate + D-Glyceraldehyde in the cytosol. D-Fructose 1-Phosphate D-Glyceraldehyde-3-Phosphate-Lyase (EC 4.1.2.13), encoded by B959_RS12265. Rhea 30854; KEGG R02568; MetaNetX MNXR99460.
- ATP + D-Mannose → ADP + H+ + D-Mannose 6-phosphate in the cytosol. Hexokinase (D-Mannose:ATP) (EC 2.7.1.1, 2.7.1.7), no gene assigned. Rhea 11031; KEGG R01326; MetaNetX MNXR95795.
- D-Mannose 6-phosphate ⇌ D-Fructose 6-phosphate in the cytosol. Mannose-6-Phosphate Isomerase (EC 5.3.1.8), encoded by B959_RS14785 or B959_RS12355. KEGG R01819; MetaNetX MNXR101382.
- D-Mannitol 1-phosphate + NAD+ ⇌ D-Fructose 6-phosphate + H+ + NADH in the cytosol. mannitol-1-phosphate 5-dehydrogenase (EC 1.1.1.17), encoded by B959_RS12410. MetaNetX MNXR83262.
- D-Mannose 1-phosphate ⇌ D-Mannose 6-phosphate in the cytosol. Phosphomannomutase (EC 5.4.2.8), encoded by B959_RS14045. Rhea 11143; KEGG R01818; MetaNetX MNXR101729.
- ATP + D-Fructose → ADP + D-Fructose 6-phosphate + H+ in the cytosol. Hexokinase (D-Fructose:ATP) (EC 2.7.1.1, 2.7.1.4), encoded by B959_RS11830. KEGG R00867; MetaNetX MNXR100614.